Microbial metabolism in diverse environments - Alicyclobacillus cycloheptanicus (part 2 of 2)
KEGG pathway acyc01120
Organism: Alicyclobacillus cycloheptanicus (Prokaryotes > Bacteria > Bacilli > Alicyclobacillus)
The steps and any description are KEGG's general ones. This genome's genes are matched to them by orthology.

[Further reactions]
Acetaldehyde <=> Acetate. Acetaldehyde + NAD+ + H2O <=> Acetate + NADH + H+ (R00710, EC 1.2.1.3). Catalysed by aldehyde dehydrogenase (NAD+): JI721_09560.
Acetate <=> Acetyl-CoA. ATP + Acetate + CoA <=> ADP + Acetyl-CoA + Orthophosphate (R00229, EC 6.2.1.13). Catalysed by acetate---CoA ligase (ADP-forming): JI721_01330.
Glycolate <=> Glyoxylate. Glycolate + Oxygen <=> Glyoxylate + Hydrogen peroxide (R00475, EC 1.1.3.15). Catalysed by glycolate dehydrogenase FAD-linked subunit: JI721_06930, JI721_11785; glycolate dehydrogenase FAD-binding subunit: JI721_11775; glycolate dehydrogenase iron-sulfur subunit: JI721_06925, JI721_11780.
Glycolate <=> Glyoxylate. Glycolate + Acceptor <=> Glyoxylate + Reduced acceptor (R00476, EC 1.1.99.14). Catalysed by glycolate dehydrogenase FAD-linked subunit: JI721_06930, JI721_11785; glycolate dehydrogenase FAD-binding subunit: JI721_11775; glycolate dehydrogenase iron-sulfur subunit: JI721_06925, JI721_11780.
Glycolate <=> Glyoxylate. Glycolate + NAD+ <=> Glyoxylate + NADH + H+ (R00717, EC 1.1.1.26). Catalysed by glyoxylate reductase: JI721_02935.
Succinate <=> Succinyl-CoA. Succinyl-CoA + Acetate <=> Acetyl-CoA + Succinate (R10343, EC 2.8.3.18). Catalysed by succinyl-CoA:acetate CoA-transferase: JI721_12305.
(S)-Malate <=> Glyoxylate. (S)-Malate + CoA <=> Acetyl-CoA + H2O + Glyoxylate (R00472, EC 2.3.3.9). Catalysed by malate synthase: aceB (JI721_11770).
Pyruvate <=> Phosphoenolpyruvate. ATP + Pyruvate <=> ADP + Phosphoenolpyruvate (R00200, EC 2.7.1.40). Catalysed by pyruvate kinase: pyk (JI721_03280).
Pyruvate <=> Acetyl-CoA. Pyruvate + CoA + NAD+ <=> Acetyl-CoA + CO2 + NADH + H+ (R00209, EC 1.2.1.104). Catalysed by pyruvate dehydrogenase E1 component subunit alpha: pdhA (JI721_03525), pdhA (JI721_08770); pyruvate dehydrogenase E1 component subunit beta: JI721_03520, JI721_08765; dihydrolipoyl dehydrogenase: lpdA (JI721_08755), lpdA (JI721_15845); pyruvate dehydrogenase E2 component (dihydrolipoyllysine-residue acetyltransferase): JI721_03515, JI721_04670, JI721_08760.
Succinate semialdehyde <=> Succinate. Succinate semialdehyde + NAD+ + H2O <=> Succinate + NADH + H+ (R00713, EC 1.2.1.16). Catalysed by succinate-semialdehyde dehydrogenase / glutarate-semialdehyde dehydrogenase: JI721_01420.
Succinate semialdehyde <=> Succinate. Succinate semialdehyde + NADP+ + H2O <=> Succinate + NADPH + H+ (R00714, EC 1.2.1.16, 1.2.1.79). Catalysed by succinate-semialdehyde dehydrogenase / glutarate-semialdehyde dehydrogenase: JI721_01420.
(S)-3-Hydroxybutanoyl-CoA <=> Acetoacetyl-CoA. (S)-3-Hydroxybutanoyl-CoA + NADP+ <=> Acetoacetyl-CoA + NADPH + H+ (R01976, EC 1.1.1.157). Catalysed by 3-hydroxybutyryl-CoA dehydrogenase: JI721_03535, JI721_05840, JI721_11705, JI721_13365.
Adipyl-CoA <=> 5-Carboxy-2-pentenoyl-CoA. Adipyl-CoA + FAD <=> 5-Carboxy-2-pentenoyl-CoA + FADH2 (R06943, EC 1.3.99.-). Catalysed by acyl-CoA dehydrogenase: JI721_02355.
L-Glutamate <=> L-Glutamine. 2 L-Glutamate + NADP+ <=> L-Glutamine + 2-Oxoglutarate + NADPH + H+ (R00114, EC 1.4.1.13). Catalysed by glutamate synthase (NADPH) large chain: JI721_01710.
L-Glutamate <=> 2-Oxoglutarate. L-Glutamate + NAD+ + H2O <=> 2-Oxoglutarate + Ammonia + NADH + H+ (R00243, EC 1.4.1.2). Catalysed by glutamate dehydrogenase: JI721_00875, JI721_16155.
2-Oxoglutarate <=> Succinyl-CoA. 2-Oxoglutarate + CoA + NAD+ <=> Succinyl-CoA + CO2 + NADH + H+ (R08549, EC 1.2.1.105). Catalysed by 2-oxoglutarate dehydrogenase E1 component: JI721_01265; dihydrolipoyl dehydrogenase: lpdA; 2-oxoglutarate dehydrogenase E2 component (dihydrolipoamide succinyltransferase): odhB (JI721_01260).
4-Aminobutanoate <=> Succinate semialdehyde. 4-Aminobutanoate + 2-Oxoglutarate <=> Succinate semialdehyde + L-Glutamate (R01648, EC 2.6.1.19). Catalysed by 4-aminobutyrate aminotransferase: JI721_13200; 4-aminobutyrate aminotransferase / (S)-3-amino-2-methylpropionate transaminase / 5-aminovalerate transaminase: gabT.
L-Glutamate <=> L-Glutamyl-tRNA(Glu). tRNA(Glu) + L-Glutamate + ATP <=> L-Glutamyl-tRNA(Glu) + Diphosphate + AMP (R05578, EC 6.1.1.17). Catalysed by glutamyl-tRNA synthetase: gluQRS (JI721_06980), JI721_14955.
L-Glutamyl-tRNA(Glu) <=> (S)-4-Amino-5-oxopentanoate. L-Glutamyl-tRNA(Glu) + NADPH + H+ <=> (S)-4-Amino-5-oxopentanoate + tRNA(Glu) + NADP+ (R04109, EC 1.2.1.70). Catalysed by glutamyl-tRNA reductase: JI721_15225.
(S)-4-Amino-5-oxopentanoate <=> 5-Aminolevulinate. 5-Aminolevulinate <=> (S)-4-Amino-5-oxopentanoate (R02272, EC 5.4.3.8). Catalysed by glutamate-1-semialdehyde 2,1-aminomutase: JI721_10540, JI721_13575, hemL (JI721_15250).
5-Aminolevulinate <=> Porphobilinogen. 2 5-Aminolevulinate <=> Porphobilinogen + 2 H2O (R00036, EC 4.2.1.24). Catalysed by porphobilinogen synthase: hemB (JI721_15245).
Porphobilinogen <=> Hydroxymethylbilane. 4 Porphobilinogen + H2O <=> Hydroxymethylbilane + 4 Ammonia (R00084, EC 2.5.1.61). Catalysed by hydroxymethylbilane synthase: hemC (JI721_15235).
Hydroxymethylbilane <=> Uroporphyrinogen III. Hydroxymethylbilane <=> Uroporphyrinogen III + H2O (R03165, EC 4.2.1.75). Catalysed by uroporphyrinogen-III synthase: JI721_12590, JI721_15240; uroporphyrinogen III methyltransferase / synthase: cobA (JI721_08255).
Uroporphyrinogen III <=> Precorrin 2. 2 S-Adenosyl-L-methionine + Uroporphyrinogen III <=> 2 S-Adenosyl-L-homocysteine + Precorrin 2 (R03194, EC 2.1.1.107). Catalysed by uroporphyrinogen III methyltransferase / synthase: cobA.
Isocitrate <=> Glyoxylate. Isocitrate <=> Succinate + Glyoxylate (R00479, EC 4.1.3.1). Catalysed by isocitrate/methylisocitrate lyase: aceA.
Isocitrate <=> 2-Oxoglutarate. Isocitrate + NAD+ <=> 2-Oxoglutarate + CO2 + NADH + H+ (R00709, EC 1.1.1.41). Catalysed by isocitrate dehydrogenase (NAD+): JI721_08725.
3-Phospho-D-glycerate <=> 3-Phosphonooxypyruvate. 3-Phospho-D-glycerate + NAD+ <=> 3-Phosphonooxypyruvate + NADH + H+ (R01513, EC 1.1.1.95). Catalysed by D-3-phosphoglycerate dehydrogenase / 2-oxoglutarate reductase: JI721_01670.
Glycerone phosphate <=> Methylglyoxal. Glycerone phosphate <=> Methylglyoxal + Orthophosphate (R01016, EC 4.2.3.3). Catalysed by methylglyoxal synthase: mgsA (JI721_16610).
D-Ribose 5-phosphate <=> 5-Phospho-alpha-D-ribose 1-diphosphate. ATP + D-Ribose 5-phosphate <=> AMP + 5-Phospho-alpha-D-ribose 1-diphosphate (R01049, EC 2.7.6.1). Catalysed by ribose-phosphate pyrophosphokinase: JI721_07410.
Glutaryl-CoA <=> Glutaconyl-1-CoA. Glutaryl-CoA + Acceptor <=> Glutaconyl-1-CoA + Reduced acceptor (R05579, EC 1.3.99.32). Catalysed by glutaryl-CoA dehydrogenase (non-decarboxylating): JI721_05025.
D-Lysine <=> 6-Amino-2-oxohexanoate. D-Lysine + 2-Oxo acid <=> 6-Amino-2-oxohexanoate + D-Amino acid (R02851, EC 2.6.1.21). Catalysed by D-alanine transaminase: JI721_02520.
L-Serine <=> O-Acetyl-L-serine. L-Serine + Acetyl-CoA <=> O-Acetyl-L-serine + CoA (R00586, EC 2.3.1.30). Catalysed by serine O-acetyltransferase: JI721_03485.
Hydrogen sulfide + O-Acetyl-L-serine <=> Acetate + L-Cysteine. O-Acetyl-L-serine + Hydrogen sulfide <=> L-Cysteine + Acetate (R00897, EC 2.5.1.47). Catalysed by cysteine synthase: cysK (JI721_03355), cysK (JI721_12685).
L-Serine <=> 5,10-Methylenetetrahydromethanopterin. L-Serine + 5,6,7,8-Tetrahydromethanopterin <=> 5,10-Methylenetetrahydromethanopterin + Glycine + H2O (R09099, EC 2.1.2.1). Catalysed by glycine hydroxymethyltransferase: JI721_05710.
2-Phospho-D-glycerate <=> 3-Phospho-D-glycerate (R01518, EC 5.4.2.11, 5.4.2.12). Catalysed by 2,3-bisphosphoglycerate-independent phosphoglycerate mutase: JI721_09320; 2,3-bisphosphoglycerate-dependent phosphoglycerate mutase: JI721_15495.
alpha-D-Glucose 6-phosphate <=> beta-D-Fructose 6-phosphate (R02740, EC 5.3.1.9). Catalysed by glucose-6-phosphate isomerase: JI721_14840.
4-Hydroxybenzoate <=> Phenol. 4-Hydroxybenzoate <=> Phenol + CO2 (R01238, EC 4.1.1.61). Catalysed by flavin prenyltransferase: JI721_10560.
Formate <=> CO2. Formate + NAD+ <=> H+ + CO2 + NADH (R00519, EC 1.17.1.9). Catalysed by formate dehydrogenase major subunit: fdhF (JI721_01435), fdhF (JI721_11525).
Methylamine <=> N-Methyl-L-glutamate. Methylamine + L-Glutamate <=> Ammonia + N-Methyl-L-glutamate (R01586, EC 2.1.1.21). Catalysed by methylamine---glutamate N-methyltransferase subunit C: JI721_08815.
L-Aspartate 4-semialdehyde <=> (2S,4S)-4-Hydroxy-2,3,4,5-tetrahydrodipicolinate. L-Aspartate 4-semialdehyde + Pyruvate <=> (2S,4S)-4-Hydroxy-2,3,4,5-tetrahydrodipicolinate + H2O (R10147, EC 4.3.3.7). Catalysed by 4-hydroxy-tetrahydrodipicolinate synthase: dapA (JI721_00145), hpaI (JI721_10980).
Ectoine <=> 5-Hydroxyectoine. Ectoine + 2-Oxoglutarate + Oxygen <=> 5-Hydroxyectoine + Succinate + CO2 (R08050, EC 1.14.11.55). Catalysed by ectoine hydroxylase: thpD (JI721_03705).
3-Hydroxypimeloyl-CoA <=> 3-Oxopimeloyl-CoA. 3-Hydroxypimeloyl-CoA + NAD+ <=> 3-Oxopimeloyl-CoA + NADH + H+ (R05305, EC 1.1.1.35). Catalysed by 3-hydroxyacyl-CoA dehydrogenase: JI721_02515.
3-Oxopimeloyl-CoA <=> Glutaryl-CoA. 3-Oxopimeloyl-CoA + CoA <=> Glutaryl-CoA + Acetyl-CoA (R05586, EC 2.3.1.16). Catalysed by acetyl-CoA acyltransferase: JI721_02510.
Xanthine <=> Urate. Xanthine + NAD+ + H2O <=> Urate + NADH + H+ (R02103, EC 1.17.1.4). Catalysed by xanthine dehydrogenase YagT iron-sulfur-binding subunit: JI721_10585.
Ammonia <=> L-Glutamine. ATP + L-Glutamate + Ammonia <=> ADP + Orthophosphate + L-Glutamine (R00253, EC 6.3.1.2). Catalysed by glutamine synthetase: JI721_01415, glnA (JI721_08320), glnA (JI721_16910), glnA (JI721_17000).
Allantoate <=> (S)-Ureidoglycine. Allantoate + H2O <=> (S)-Ureidoglycine + Ammonia + CO2 (R02423, EC 3.5.3.9). Catalysed by allantoate deiminase: JI721_04900.
Acrylic acid <=> Acrylamide. Acrylic acid + Ammonia <=> Acrylamide + H2O (R05551, EC 3.5.1.4). Catalysed by amidase: JI721_08190.
3'-Phosphoadenylyl sulfate <=> Adenylyl sulfate. 3'-Phosphoadenylyl sulfate + H2O <=> Adenylyl sulfate + Orthophosphate (R00508, EC 3.1.3.7). Catalysed by bifunctional oligoribonuclease and PAP phosphatase NrnA: JI721_00205.
O-Succinyl-L-homoserine + Hydrogen sulfide <=> L-Homocysteine + Succinate (R01288, EC 2.5.1.48). Catalysed by cystathionine gamma-synthase: JI721_04430.
Thiosulfate <=> Sulfite. Thiosulfate + Cyanide ion <=> Sulfite + Thiocyanate (R01931, EC 2.8.1.1). Catalysed by thiosulfate/3-mercaptopyruvate sulfurtransferase: JI721_09965.
D-Glucose 1-phosphate <=> UDP-glucose. UTP + D-Glucose 1-phosphate <=> Diphosphate + UDP-glucose (R00289, EC 2.7.7.9). Catalysed by UTP--glucose-1-phosphate uridylyltransferase: galU (JI721_13240).
Ethanol <=> Acetaldehyde. Ethanol + NAD+ <=> Acetaldehyde + NADH + H+ (R00754, EC 1.1.1.1). Catalysed by alcohol dehydrogenase: JI721_10315, JI721_16335; alcohol dehydrogenase, propanol-preferring: JI721_10315, JI721_09565.
D-Fructose 1-phosphate <=> Glycerone phosphate. D-Fructose 1-phosphate <=> Glycerone phosphate + D-Glyceraldehyde (R02568, EC 4.1.2.13). Catalysed by fructose-bisphosphate aldolase, class I: JI721_09795.
alpha-D-Glucose <=> beta-D-Glucose (R01602, EC 5.1.3.3). Catalysed by aldose 1-epimerase: JI721_05505.
beta-D-Glucose <=> beta-D-Glucose 6-phosphate. ATP + beta-D-Glucose <=> ADP + beta-D-Glucose 6-phosphate (R01600, EC 2.7.1.2). Catalysed by glucokinase: JI721_06745, JI721_08545.
alpha-D-Glucose <=> alpha-D-Glucose 6-phosphate. ATP + alpha-D-Glucose <=> ADP + alpha-D-Glucose 6-phosphate (R01786, EC 2.7.1.2). Catalysed by glucokinase: JI721_06745, JI721_08545.
D-Glucose 1-phosphate <=> alpha-D-Glucose 6-phosphate (R00959, EC 5.4.2.2). Catalysed by phosphoglucomutase: JI721_08350; phosphomannomutase / phosphoglucomutase: JI721_02455.
Butanoyl-CoA <=> Crotonoyl-CoA. Butanoyl-CoA + FAD <=> FADH2 + Crotonoyl-CoA (R01175, EC 1.3.8.1). Catalysed by butyryl-CoA dehydrogenase: JI721_05830.
D-Glucuronate <=> D-Fructuronate (R01482, EC 5.3.1.12). Catalysed by glucuronate isomerase: uxaC.
Pyridoxine <=> Pyridoxal. Pyridoxine + NADP+ <=> Pyridoxal + NADPH + H+ (R01708, EC 1.1.1.65). Catalysed by pyridoxine 4-dehydrogenase: JI721_12705.
L-Homoserine <=> O-Phospho-L-homoserine. ATP + L-Homoserine <=> ADP + O-Phospho-L-homoserine (R01771, EC 2.7.1.39). Catalysed by homoserine kinase: JI721_04350.
O-Phospho-L-homoserine <=> L-Threonine. O-Phospho-L-homoserine + H2O <=> L-Threonine + Orthophosphate (R01466, EC 4.2.3.1). Catalysed by threonine synthase: JI721_04355, JI721_05210, JI721_11610.
L-Threonine <=> Glycine. L-Threonine <=> Glycine + Acetaldehyde (R00751, EC 4.1.2.48). Catalysed by threonine aldolase: ltaE (JI721_13605).
L-Homoserine <=> L-Aspartate 4-semialdehyde. L-Homoserine + NAD+ <=> L-Aspartate 4-semialdehyde + NADH + H+ (R01773, EC 1.1.1.3). Catalysed by homoserine dehydrogenase: JI721_03585, JI721_10085.
L-Homoserine <=> L-Aspartate 4-semialdehyde. L-Homoserine + NADP+ <=> L-Aspartate 4-semialdehyde + NADPH + H+ (R01775, EC 1.1.1.3). Catalysed by homoserine dehydrogenase: JI721_03585, JI721_10085.
L-Homoserine <=> O-Succinyl-L-homoserine. Succinyl-CoA + L-Homoserine <=> CoA + O-Succinyl-L-homoserine (R01777, EC 2.3.1.46). Catalysed by homoserine O-acetyltransferase/O-succinyltransferase: JI721_10080.
L-Rhamnose <=> L-Rhamnulose (R02437, EC 5.3.1.14). Catalysed by L-rhamnose isomerase / sugar isomerase: rhaI (JI721_10750).
L-Rhamnulose <=> L-Rhamnulose 1-phosphate. ATP + L-Rhamnulose <=> ADP + L-Rhamnulose 1-phosphate (R03014, EC 2.7.1.5). Catalysed by rhamnulokinase: JI721_10740.
D-Mannonate <=> D-Fructuronate. D-Mannonate + NAD+ <=> D-Fructuronate + NADH + H+ (R02454, EC 1.1.1.57). Catalysed by fructuronate reductase: JI721_03845.
4-Hydroxyphenylacetate <=> 3,4-Dihydroxyphenylacetate. 4-Hydroxyphenylacetate + Oxygen + NADH + H+ <=> 3,4-Dihydroxyphenylacetate + NAD+ + H2O (R02698, EC 1.14.14.9). Catalysed by 4-hydroxyphenylacetate 3-monooxygenase: hpaB (JI721_10970); anthranilate 3-monooxygenase (FAD) / 4-hydroxyphenylacetate 3-monooxygenase: JI721_10660.
N-Succinyl-LL-2,6-diaminoheptanedioate <=> LL-2,6-Diaminoheptanedioate. N-Succinyl-LL-2,6-diaminoheptanedioate + H2O <=> Succinate + LL-2,6-Diaminoheptanedioate (R02734, EC 3.5.1.18). Catalysed by succinyl-diaminopimelate desuccinylase: pepV (JI721_16135).
LL-2,6-Diaminoheptanedioate <=> meso-2,6-Diaminoheptanedioate (R02735, EC 5.1.1.7). Catalysed by diaminopimelate epimerase: JI721_14770.
meso-2,6-Diaminoheptanedioate <=> L-Lysine. meso-2,6-Diaminoheptanedioate <=> L-Lysine + CO2 (R00451, EC 4.1.1.20). Catalysed by diaminopimelate decarboxylase: lysA (JI721_09230).
D-Allose 6-phosphate <=> D-Allulose 6-phosphate (R09030, EC 5.3.1.6). Catalysed by ribose 5-phosphate isomerase B: rpiB.
3-Hydroxy-3-(4-methylpent-3-en-1-yl)glutaryl-CoA <=> 7-Methyl-3-oxo-6-octenoyl-CoA. 3-Hydroxy-3-(4-methylpent-3-en-1-yl)glutaryl-CoA <=> 7-Methyl-3-oxo-6-octenoyl-CoA + Acetate (R08090, EC 4.1.3.4). Catalysed by hydroxymethylglutaryl-CoA lyase: JI721_01135, JI721_01595, JI721_05435.
7-Methyl-3-oxo-6-octenoyl-CoA <=> 5-Methylhex-4-enoyl-CoA + Acetyl-CoA. 7-Methyl-3-oxo-6-octenoyl-CoA + CoA <=> 5-Methylhex-4-enoyl-CoA + Acetyl-CoA (R08091, EC 2.3.1.16). Catalysed by acetyl-CoA acyltransferase: JI721_02510.
5-Methyl-3-oxo-4-hexenoyl-CoA <=> 3-Methylcrotonyl-CoA. 5-Methyl-3-oxo-4-hexenoyl-CoA + CoA <=> 3-Methylcrotonyl-CoA + Acetyl-CoA (R08095, EC 2.3.1.16). Catalysed by acetyl-CoA acyltransferase: JI721_02510.
O-Phospho-L-serine <=> 3-Phosphonooxypyruvate. O-Phospho-L-serine + 2-Oxoglutarate <=> 3-Phosphonooxypyruvate + L-Glutamate (R04173, EC 2.6.1.52). Catalysed by phosphoserine aminotransferase: serC (JI721_01665).
2,3,4,5-Tetrahydrodipicolinate <=> (2S,4S)-4-Hydroxy-2,3,4,5-tetrahydrodipicolinate. 2,3,4,5-Tetrahydrodipicolinate + NAD+ + H2O <=> (2S,4S)-4-Hydroxy-2,3,4,5-tetrahydrodipicolinate + NADH + H+ (R04198, EC 1.17.1.8). Catalysed by 4-hydroxy-tetrahydrodipicolinate reductase: dapB (JI721_16605).
2,3,4,5-Tetrahydrodipicolinate <=> (2S,4S)-4-Hydroxy-2,3,4,5-tetrahydrodipicolinate. 2,3,4,5-Tetrahydrodipicolinate + NADP+ + H2O <=> (2S,4S)-4-Hydroxy-2,3,4,5-tetrahydrodipicolinate + NADPH + H+ (R04199, EC 1.17.1.8). Catalysed by 4-hydroxy-tetrahydrodipicolinate reductase: dapB.
Protoanemonin <=> cis-Acetylacrylate. Protoanemonin + H2O <=> cis-Acetylacrylate (R05510, EC 3.1.1.45). Catalysed by carboxymethylenebutenolidase: JI721_11755.
N-Succinyl-LL-2,6-diaminoheptanedioate <=> N-Succinyl-2-L-amino-6-oxoheptanedioate. N-Succinyl-LL-2,6-diaminoheptanedioate + 2-Oxoglutarate <=> N-Succinyl-2-L-amino-6-oxoheptanedioate + L-Glutamate (R04475, EC 2.6.1.17). Catalysed by acetylornithine/N-succinyldiaminopimelate aminotransferase: JI721_01725.
cis-4-Carboxymethylenebut-2-en-4-olide <=> 2-Maleylacetate. cis-4-Carboxymethylenebut-2-en-4-olide + H2O <=> 2-Maleylacetate (R03893, EC 3.1.1.45). Catalysed by carboxymethylenebutenolidase: JI721_11755.
Chloroacetaldehyde <=> Chloroacetic acid. Chloroacetaldehyde + NAD+ + H2O <=> Chloroacetic acid + NADH + H+ (R05286, EC 1.2.1.3). Catalysed by aldehyde dehydrogenase (NAD+): JI721_09560.
trans-3-Chloro-2-propene-1-ol <=> trans-3-Chloroallyl aldehyde. trans-3-Chloro-2-propene-1-ol + NAD+ <=> trans-3-Chloroallyl aldehyde + NADH + H+ (R05233, EC 1.1.1.1). Catalysed by alcohol dehydrogenase: JI721_10315, JI721_16335; alcohol dehydrogenase, propanol-preferring: JI721_10315, JI721_09565.
trans-3-Chloroallyl aldehyde <=> trans-3-Chloroacrylic acid. trans-3-Chloroallyl aldehyde + H2O <=> trans-3-Chloroacrylic acid + 2 H+ (R05237, EC 1.2.1.3). Catalysed by aldehyde dehydrogenase (NAD+): JI721_09560.
cis-3-Chloro-2-propene-1-ol <=> cis-3-Chloroallyl aldehyde. cis-3-Chloro-2-propene-1-ol + NAD+ <=> cis-3-Chloroallyl aldehyde + NADH + H+ (R05234, EC 1.1.1.1). Catalysed by alcohol dehydrogenase: JI721_10315, JI721_16335; alcohol dehydrogenase, propanol-preferring: JI721_10315, JI721_09565.
cis-3-Chloroallyl aldehyde <=> cis-3-Chloroacrylic acid. cis-3-Chloroallyl aldehyde + H2O <=> cis-3-Chloroacrylic acid + 2 H+ (R05238, EC 1.2.1.3). Catalysed by aldehyde dehydrogenase (NAD+): JI721_09560.
Benzoylacetyl-CoA <=> Benzoyl-CoA. Benzoylacetyl-CoA + CoA <=> Benzoyl-CoA + Acetyl-CoA (R05506, EC 2.3.1.16). Catalysed by acetyl-CoA acyltransferase: JI721_02510.
Phenylpropanoate <=> cis-3-(Carboxy-ethyl)-3,5-cyclo-hexadiene-1,2-diol. Phenylpropanoate + Oxygen + NADH + H+ <=> cis-3-(Carboxy-ethyl)-3,5-cyclo-hexadiene-1,2-diol + NAD+ (R06782, EC 1.14.12.19). Catalysed by 3-phenylpropionate/trans-cinnamate dioxygenase ferredoxin component: JI721_02860.
cis-2-Chloro-4-carboxymethylenebut-2-en-1,4-olide <=> 2-Chloromaleylacetate. cis-2-Chloro-4-carboxymethylenebut-2-en-1,4-olide + H2O <=> 2-Chloromaleylacetate (R05511, EC 3.1.1.45). Catalysed by carboxymethylenebutenolidase: JI721_11755.
trans-4-Carboxymethylenebut-2-en-4-olide <=> 2-Maleylacetate. trans-4-Carboxymethylenebut-2-en-4-olide + H2O <=> 2-Maleylacetate (R06838, EC 3.1.1.45). Catalysed by carboxymethylenebutenolidase: JI721_11755.
D-Mannonate <=> 2-Dehydro-3-deoxy-D-gluconate. D-Mannonate <=> 2-Dehydro-3-deoxy-D-gluconate + H2O (R05606, EC 4.2.1.8). Catalysed by mannonate dehydratase: uxuA (JI721_03840).
2,5-Dichloro-carboxymethylenebut-2-en-4-olide <=> 2,5-Dichloro-4-oxohex-2-enedioate. 2,5-Dichloro-carboxymethylenebut-2-en-4-olide + H2O <=> 2,5-Dichloro-4-oxohex-2-enedioate (R06835, EC 3.1.1.45). Catalysed by carboxymethylenebutenolidase: JI721_11755.
4-Hydroxyphenacyl alcohol <=> 4-Hydroxybenzoate. 4-Hydroxyphenacyl alcohol + Oxygen <=> 4-Hydroxybenzoate + Formate (R01305, EC 1.13.11.41). Catalysed by 2,4'-dihydroxyacetophenone dioxygenase: JI721_10355, JI721_10360.
1-Hydroxymethylnaphthalene <=> 1-Naphthaldehyde. 1-Hydroxymethylnaphthalene + NAD+ <=> 1-Naphthaldehyde + NADH + H+ (R06917, EC 1.1.1.1). Catalysed by alcohol dehydrogenase: JI721_10315, JI721_16335; alcohol dehydrogenase, propanol-preferring: JI721_10315, JI721_09565.
(2-Naphthyl)methanol <=> 2-Naphthaldehyde. (2-Naphthyl)methanol + NAD+ <=> 2-Naphthaldehyde + NADH + H+ (R06927, EC 1.1.1.1). Catalysed by alcohol dehydrogenase: JI721_10315, JI721_16335; alcohol dehydrogenase, propanol-preferring: JI721_10315, JI721_09565.
2-Phenylacetamide <=> Phenylacetic acid. 2-Phenylacetamide + H2O <=> Phenylacetic acid + Ammonia (R02540, EC 3.5.1.4). Catalysed by amidase: JI721_08190.
Benzamide <=> Benzoate. Benzamide + H2O <=> Benzoate + Ammonia (R05590, EC 3.5.1.4). Catalysed by amidase: JI721_08190.
5-Fluoromuconolactone <=> 2-Maleylacetate. 5-Fluoromuconolactone + H2O <=> 2-Maleylacetate + Hydrofluoric acid (R08120, EC 3.1.1.45). Catalysed by carboxymethylenebutenolidase: JI721_11755.
4-Fluoromuconolactone <=> 2-Maleylacetate. 4-Fluoromuconolactone + H2O <=> 2-Maleylacetate + Hydrofluoric acid (R08121, EC 3.1.1.45). Catalysed by carboxymethylenebutenolidase: JI721_11755.
2,3,5-Trichlorodienelactone <=> 2,3,5-Trichloromaleylacetate. 2,3,5-Trichlorodienelactone + H2O <=> 2,3,5-Trichloromaleylacetate (R09136, EC 3.1.1.45). Catalysed by carboxymethylenebutenolidase: JI721_11755.
3-Chloro-2-methyldienelactone <=> 3-Chloro-2-methylmaleylacetate. 3-Chloro-2-methyldienelactone + H2O <=> 3-Chloro-2-methylmaleylacetate (R09220, EC 3.1.1.45). Catalysed by carboxymethylenebutenolidase: JI721_11755.
2-Chloro-5-methyl-cis-dienelactone <=> 2-Chloro-5-methylmaleylacetate. 2-Chloro-5-methyl-cis-dienelactone + H2O <=> 2-Chloro-5-methylmaleylacetate (R09222, EC 3.1.1.45). Catalysed by carboxymethylenebutenolidase: JI721_11755.
Methanesulfonic acid <=> Sulfite. Methanesulfonic acid + Reduced FMN + Oxygen <=> FMN + Sulfite + H2O + Formaldehyde (R10206, EC 1.14.14.34, 1.14.14.5). Catalysed by FMN reductase: JI721_06970, ssuE (JI721_08910); alkanesulfonate monooxygenase: ssuD (JI721_08895).
3,24-Dioxocholest-4-en-26-oyl-CoA <=> 3-Oxochol-4-en-24-oyl-CoA. 3,24-Dioxocholest-4-en-26-oyl-CoA + CoA <=> 3-Oxochol-4-en-24-oyl-CoA + Propanoyl-CoA (R13467, EC 2.3.1.16). Catalysed by acetyl-CoA acyltransferase: JI721_02510.
3,22-Dioxochol-4-en-24-oyl-CoA <=> 3-Oxopregnene-20-carboxyl-CoA. 3,22-Dioxochol-4-en-24-oyl-CoA + CoA <=> 3-Oxopregnene-20-carboxyl-CoA + Acetyl-CoA (R13471, EC 2.3.1.16). Catalysed by acetyl-CoA acyltransferase: JI721_02510.
3-[(3aS,4S,5R,7aS)-5-Hydroxy-7a-methyl-1-oxooctahydro-1H-inden-4-yl]-3-oxopropanoyl-CoA <=> (3aS,4S,5R,7aS)-5-Hydroxy-7a-methyl-1-oxooctahydro-1H-indene-4-carboxyl-CoA + Acetyl-CoA. 3-[(3aS,4S,5R,7aS)-5-Hydroxy-7a-methyl-1-oxooctahydro-1H-inden-4-yl]-3-oxopropanoyl-CoA + CoA <=> (3aS,4S,5R,7aS)-5-Hydroxy-7a-methyl-1-oxooctahydro-1H-indene-4-carboxyl-CoA + Acetyl-CoA (R13479, EC 2.3.1.16). Catalysed by acetyl-CoA acyltransferase: JI721_02510.
9-Carboxy-6-methyl-3,7-dioxononanoyl-CoA <=> 7-Carboxy-4-methyl-5-oxoheptanoyl-CoA. 9-Carboxy-6-methyl-3,7-dioxononanoyl-CoA + CoA <=> 7-Carboxy-4-methyl-5-oxoheptanoyl-CoA + Acetyl-CoA (R13483, EC 2.3.1.16). Catalysed by acetyl-CoA acyltransferase: JI721_02510.

[Modules complete in this genome]
Ectoine biosynthesis, aspartate => ectoine (M00033)
Pentose phosphate pathway, non-oxidative phase, fructose-6P => ribose-5P (M00007)
Assimilatory sulfate reduction, sulfate => H2S (M00176)
Galacturonate degradation, bacteria, galacturonate => pyruvate + glyceraldehyde-3P (M00631)
Methylcitrate cycle (M00982)

[Related pathways]
Glycolysis / Gluconeogenesis; Citrate cycle (TCA cycle); Pentose phosphate pathway; Fructose and mannose metabolism; Ascorbate and aldarate metabolism; Purine metabolism; Glycine, serine and threonine metabolism; Lysine biosynthesis; Lysine degradation; Tyrosine metabolism; Phenylalanine metabolism; Chlorocyclohexane and chlorobenzene degradation; Benzoate degradation; Fluorobenzoate degradation; Inositol phosphate metabolism; Pyruvate metabolism; Toluene degradation; Chloroalkane and chloroalkene degradation; Naphthalene degradation; Aminobenzoate degradation; Glyoxylate and dicarboxylate metabolism; Styrene degradation; Methane metabolism; Carbon fixation by Calvin cycle; Other carbon fixation pathways; Vitamin B6 metabolism; Nicotinate and nicotinamide metabolism; Pinene, camphor and geraniol degradation; Nitrogen metabolism; Sulfur metabolism
